A KEGG organism pathway
Organism: Shigella flexneri 2002017 (serotype Fxv) (Prokaryotes > Bacteria > Enterobacteria > Shigella)
Derived from the reference map by orthology, which does not show that the pathway is active here.

Genes
  ipaD (SFxv_4969): IpaD [K13287]
  ipaC (SFxv_4970): IpaC [K13286]
  ipaB (SFxv_4971): IpaB [K13285]
  ipaA (SFxv_4968): IpaA, secreted by the Mxi-Spa machinery, modulates entry of bacteria into epithelial cells [K13284]
  ipgD (SFxv_4976): IpgD [K13085; EC 3.1.3.78]
  ipgB1 (SFxv_4973): IpgB1, secreted by the Mxi-Spa machinery, function unknown [K13742]
  ipgB2 (SFxv_4858): IpgB2, probably secreted by the Mxi-Spa machinery [K13743]
  virA (SFxv_5026): VirA, secreted by the Mxi-Spa secretion machinery, function unknown [K12785]

Name of this pathway: Bacterial invasion of epithelial cells - Shigella flexneri 2002017 (serotype Fxv)
KEGG pathway sfe05100
Class: Human Diseases > Infectious disease: bacterial
